Organism: Homo sapiens
Category: Metabolite Pathway / Metabolic

Reactions
1. NADH + Dihydroxyacetone phosphate + Hydrogen Ion => NAD + Glycerol 3-phosphate; catalysed by Glycerol-3-phosphate dehydrogenase [NAD(+)], cytoplasmic (GPD1)
2. Eicosanoyl-CoA + Glycerol 3-phosphate => Coenzyme A + LPA(20:0/0:0); catalysed by Glycerol-3-phosphate acyltransferase 1, mitochondrial (GPAM)
3. LPA(20:0/0:0) + Decanoyl-CoA => Coenzyme A + PA(20:0/10:0); catalysed by 1-acyl-sn-glycerol-3-phosphate acyltransferase alpha (AGPAT1)
4. Water + PA(20:0/10:0) => DG(20:0/10:0/0:0) + Phosphate; catalysed by Phosphatidate phosphatase LPIN1 (LPIN1)
5. DG(20:0/10:0/0:0) + Decanoyl-CoA => Coenzyme A + TG(20:0/10:0/10:0); catalysed by Diacylglycerol O-acyltransferase 1 (DGAT1)

Linked pathways
Glycolysis via Dihydroxyacetone phosphate

Proteins
Glycerol-3-phosphate acyltransferase 1, mitochondrial (GPAM, Q9HCL2); Glycerol-3-phosphate dehydrogenase [NAD(+)], cytoplasmic (GPD1, P21695); 1-acyl-sn-glycerol-3-phosphate acyltransferase alpha (AGPAT1, Q99943); Diacylglycerol O-acyltransferase 1 (DGAT1, O75907); Phosphatidate phosphatase LPIN1 (LPIN1, Q14693)

Metabolites
Coenzyme A; DG(20:0/10:0/0:0); Decanoyl-CoA; Dihydroxyacetone phosphate; Eicosanoyl-CoA; Glycerol 3-phosphate; Hydrogen Ion; LPA(20:0/0:0); NAD; NADH; PA(20:0/10:0); Phosphate; TG(20:0/10:0/10:0); Water

Description
A triglyceride (TG, triacylglycerol, TAG, or triacylglyceride) is an ester derived from glycerol and three fatty acids. Triglycerides are the main constituents of body fat in humans and other animals, as well as vegetable fat. They are also present in the blood to enable the bidirectional transference of adipose fat and blood glucose from the liver, and are a major component of human skin oils. (Wikipedia) De novo biosynthesis of triglycerides is also known as the phosphatidic acid pathway, and it is mainly associated with the liver and adipose tissue. All membrane-localized enzymes are coloured dark green in the image. First, dihydroxyacetone phosphate (or glycerone phosphate) from glycolysis is used by the cytosolic enzyme glycerol-3-phosphate dehydrogenase [NAD(+)] to synthesize sn-glycerol 3-phosphate. Second, the mitochondrial outer membrane enzyme glycerol-3-phosphate acyltransferase esterifies an acyl-group to the sn-1 position of sn-glycerol 3-phosphate to form 1-acyl-sn-glycerol 3-phosphate (lysophosphatidic acid or LPA). The next three steps are localized to the endoplasmic reticulum membrane. The enzyme 1-acyl-sn-glycerol-3-phosphate acyltransferase converts LPA into phosphatidic acid (1,2-diacyl-sn-glycerol 3-phosphate) by esterifying an acyl-group to the sn-2 position of the glycerol backbone. Next, magnesium-dependent phosphatidate phosphatase catalyzes the conversion of phosphatidic acid into diacylglycerol. Last, the enzyme diacylglycerol O-acyltransferase synthesizes triacylglycerol from diacylglycerol and a fatty acyl-CoA.

References
PMID 18238778, PMID 21873652, PMID 16214399, PMID 8944226, PMID 24549054, PMID 7772607, PMID 14702039, PMID 17974005

Pathway: De Novo Triacylglycerol Biosynthesis TG(20:0/10:0/10:0) (SMP0026289, PW027164)